One subsystem of 1262736.0 (lanl/friendlyNets), a genome-scale metabolic model of Bacteroides sp. CAG:144: 42 reactions and 27 genes.
The model file names no subsystems; reactions are grouped by the subsystem or pathway that their identifiers have in BiGG, VMH, KEGG or MetaCyc, so a group may be only a fragment of its pathway.

- ATP + CMP + H+ <-> ADP + CDP in the cytosol. ATP:CMP phosphotransferase (EC 2.7.4.14, 2.7.4.25), encoded by CDA21174.1 or CDA21278.1.
- ATP + CDP -> ADP + CTP in the cytosol. ATP:CDP phosphotransferase (EC 2.7.4.6), no gene assigned.
- trdrd + CTP -> trdox + H2O + dCTP in the cytosol. 2'-Deoxyuridine 5'-triphosphate:oxydized-thioredoxin 2'-oxidoreductase (EC 1.17.4.2), encoded by CDA20764.1.
- dCTP + Cytidine <-> CMP + H+ + dCDP in the cytosol. dCTP:cytidine 5'-phosphotransferase (EC 2.7.1.48), encoded by CDA22207.1.
- dCMP + ATP + H+ <-> dCDP + ADP in the cytosol. ATP:dCMP phosphotransferase (EC 2.7.4.14, 2.7.4.25), encoded by CDA21174.1 or CDA21278.1.
- Uridine + dCTP <-> H+ + UMP + dCDP in the cytosol. dCTP:uridine 5'-phosphotransferase (EC 2.7.1.48), encoded by CDA22207.1.
- dATP + Uridine <-> dADP + H+ + UMP in the cytosol. dATP:uridine 5'-phosphotransferase (EC 2.7.1.48), encoded by CDA22207.1.
- H2O + UMP -> Phosphate + Uridine in the cytosol. Uridine 5'-monophosphate phosphohydrolase (EC 3.1.3.5), encoded by CDA22786.1 or CDA20931.1.
- Uridine + TTP -> H+ + UMP + dTDP in the cytosol. dTTP:uridine 5'-phosphotransferase (EC 2.7.1.48), encoded by CDA22207.1.
- dGTP + Uridine <-> H+ + UMP + dGDP in the cytosol. dGTP:uridine 5'-phosphotransferase (EC 2.7.1.48), encoded by CDA22207.1.
- ATP + H+ + UMP <-> ADP + UDP in the cytosol. ATP:UMP phosphotransferase (EC 2.7.4.14, 2.7.4.22, 2.7.4.4), encoded by CDA22170.1.
- Uridine + dUTP <-> H+ + UMP + dUDP in the cytosol. dUTP:uridine 5'-phosphotransferase (EC 2.7.1.48), encoded by CDA22207.1.
- dUTP + Cytidine <-> dUDP + CMP + H+ in the cytosol. dUTP:cytidine 5'-phosphotransferase (EC 2.7.1.48), encoded by CDA22207.1.
- dGTP + Cytidine <-> CMP + H+ + dGDP in the cytosol. dGTP:cytidine 5'-phosphotransferase (EC 2.7.1.48), encoded by CDA22207.1.
- ATP + dTDP -> ADP + TTP in the cytosol. ATP:dTDP phosphotransferase (EC 2.7.4.6), no gene assigned.
- TTP + Cytidine -> CMP + H+ + dTDP in the cytosol. dTTP:cytidine 5'-phosphotransferase (EC 2.7.1.48), encoded by CDA22207.1.
- UTP + Uridine -> UDP + H+ + UMP in the cytosol. UTP:uridine 5'-phosphotransferase (EC 2.7.1.48), encoded by CDA22207.1.
- dATP + Cytidine <-> CMP + H+ + dADP in the cytosol. dATP:cytidine 5'-phosphotransferase (EC 2.7.1.48), encoded by CDA22207.1.
- NADPH + H+ + trdox <-> NADP + trdrd in the cytosol. NADPH:oxidized-thioredoxin oxidoreductase (EC 1.6.4.5, 1.8.1.9), encoded by CDA21309.1.
- UTP + trdrd -> H2O + dUTP + trdox in the cytosol. 2'-Deoxyuridine 5'-triphosphate:oxydized-thioredoxin 2'-oxidoreductase (EC 1.17.4.2), encoded by CDA20764.1.
- H2O + dUTP -> PPi + 2 H+ + dUMP in the cytosol. dUTP nucleotidohydrolase (EC 3.6.1.19, 3.6.1.23), encoded by CDA21439.1.
- H2O + dUMP -> Phosphate + Deoxyuridine in the cytosol. 2'-Deoxyuridine 5'-monophosphate phosphohydrolase (EC 3.1.3.5), encoded by CDA22786.1 or CDA20931.1 or CDA20931.1.
- Phosphate + Deoxyuridine <-> Uracil + deoxyribose-1-phosphate in the cytosol. deoxyuridine:orthophosphate 2-deoxy-D-ribosyltransferase (EC 2.4.2.1, 2.4.2.23, 2.4.2.3), encoded by CDA21578.1 or CDA20966.1.
- Uracil + PRPP -> PPi + H+ + UMP in the cytosol. UMP:diphosphate phospho-alpha-D-ribosyltransferase (EC 2.4.2.9), encoded by CDA22000.1.
- 5-10-Methylenetetrahydrofolate + dUMP -> dTMP + Dihydrofolate in the cytosol. 5,10-Methylenetetrahydrofolate:dUMP C-methyltransferase (EC 2.1.1.45), encoded by CDA22173.1.
- dTMP + H2O -> Thymidine + Phosphate in the cytosol. Thymidylate 5'-phosphohydrolase (EC 3.1.3.35, 3.1.3.5), encoded by CDA22786.1 or CDA20931.1.
- H2O + CTP -> PPi + CMP + 2 H+ in the cytosol. CTP diphosphohydrolase (diphosphate-forming) (EC 3.6.1.-, 3.6.1.65, 3.6.1.8), encoded by CDA22470.1.
- H2O + dCMP -> Deoxycytidine + Phosphate in the cytosol. 2'-Deoxycytidine 5'-monophosphate phosphohydrolase (EC 3.1.3.-, 3.1.3.5), encoded by CDA22786.1 or CDA20931.1.
- H2O + H+ + Deoxycytidine -> Deoxyuridine + NH3 in the cytosol. Deoxycytidine aminohydrolase (EC 3.5.4.14, 3.5.4.5), encoded by CDA22745.1.
- H2O + H+ + dCMP -> dUMP + NH3 in the cytosol. dCMP aminohydrolase (EC 3.5.4.12), encoded by CDA21114.1.
- S-Dihydroorotate + H2O <-> N-Carbamoyl-L-aspartate + H+ in the cytosol. (S)-Dihydroorotate amidohydrolase (EC 3.5.2.3), encoded by CDA22114.1.
- H2O + CMP -> Phosphate + Cytidine in the cytosol. Cytidine-5'-monophosphate phosphohydrolase (EC 3.1.3.5, 3.1.3.91), encoded by CDA22786.1 or CDA20931.1.
- H2O + H+ + Cytidine -> NH3 + Uridine in the cytosol. Cytidine aminohydrolase (EC 3.5.4.5), encoded by CDA22745.1.
- H2O + 2 ATP + L-Glutamine + H2CO3 -> 2 ADP + Phosphate + L-Glutamate + 2 H+ + Carbamoylphosphate in the cytosol. hydrogen-carbonate:L-glutamine amido-ligase (ADP-forming, carbamate-phosphorylating) (EC 6.3.5.5), encoded by (CDA22218.1 or CDA22323.1) and CDA22219.1.
- L-Aspartate + Carbamoylphosphate -> Phosphate + H+ + N-Carbamoyl-L-aspartate in the cytosol. Carbamoyl-phosphate:L-aspartate carbamoyltransferase (EC 2.1.3.2), encoded by CDA21955.1 or CDA21956.1.
- NAD + S-Dihydroorotate <-> NADH + H+ + Orotate in the cytosol. (S)-dihydroorotate:NAD+ oxidoreductase (EC 1.3.1.14, 1.3.3.2), encoded by CDA22047.1 or CDA22046.1.
- Orotate + PRPP -> PPi + H+ + Orotidylic acid in the cytosol. Orotidine-5'-phosphate:diphosphate phospho-alpha-D-ribosyl-transferase (EC 2.4.2.10), encoded by CDA21506.1.
- Orotidylic acid + H+ -> UMP + CO2 in the cytosol. orotidine-5'-phosphate carboxy-lyase (UMP-forming) (EC 4.1.1.23), encoded by CDA22712.1.
- ATP + UDP -> ADP + UTP in the cytosol. ATP:UDP phosphotransferase (EC 2.7.4.6), no gene assigned.
- H2O + UTP -> PPi + 2 H+ + UMP in the cytosol. Uridine triphosphate pyrophosphohydrolase (EC 3.6.1.19, 3.6.1.8), encoded by CDA22470.1.
- H2O + ATP + L-Glutamine + UTP -> ADP + Phosphate + L-Glutamate + CTP + 2 H+ in the cytosol. UTP:L-glutamine amido-ligase (ADP-forming) (EC 6.3.4.2), encoded by CDA22619.1.
- ATP + NH3 + UTP -> ADP + Phosphate + CTP + 2 H+ in the cytosol. UTP:ammonia ligase(ADP-forming) (EC 6.3.4.2), encoded by CDA22619.1.

Subsystem: Pyrimidine metabolism